# Carbon metabolism - Citrobacter sp. FDAARGOS_156
KEGG pathway cif01200
Organism: Citrobacter sp. FDAARGOS_156 (Prokaryotes > Bacteria > Enterobacteria > Citrobacter)
Projected from a reference pathway through KEGG orthologs, so not all of it need apply to this organism.
Class: Pathway map

Carbon metabolism is the most basic aspect of life. This map presents an overall view of central carbon metabolism, where the number of carbons is shown for each compound denoted by a circle, excluding a cofactor (CoA, CoM, THF, or THMPT) that is replaced by an asterisk. The map contains carbon utilization pathways of glycolysis (map00010), pentose phosphate pathway (map00030), and citrate cycle (map00020), and six known carbon fixation pathways (map00710 and map00720) as well as some pathways of methane metabolism (map00680). The six carbon fixation pathways are: (1) reductive pentose phosphate cycle (Calvin cycle) in plants and cyanobacteria that perform oxygenic photosynthesis, (2) reductive citrate cycle in photosynthetic green sulfur bacteria and some chemolithoautotrophs, (3) 3-hydroxypropionate bi-cycle in photosynthetic green nonsulfur bacteria, two variants of 4-hydroxybutyrate pathways in Crenarchaeota called (4) hydroxypropionate-hydroxybutyrate cycle and (5) dicarboxylate-hydroxybutyrate cycle, and (6) reductive acetyl-CoA pathway in methanogenic bacteria.

Pentose phosphate pathway (Pentose phosphate cycle) (module M00004, complete in this genome):
1) beta-D-Glucose 6-phosphate => D-Glucono-1,5-lactone 6-phosphate. beta-D-Glucose 6-phosphate + NADP+ <=> D-Glucono-1,5-lactone 6-phosphate + NADPH + H+ (R02736, EC 1.1.1.363, 1.1.1.49). Catalysed by glucose-6-phosphate 1-dehydrogenase: zwf (AL515_14030). Alternatively: beta-D-Glucose 6-phosphate + NAD+ <=> D-Glucono-1,5-lactone 6-phosphate + NADH + H+ (R10907, EC 1.1.1.363). Catalysed by glucose-6-phosphate 1-dehydrogenase: zwf.
2) D-Glucono-1,5-lactone 6-phosphate => 6-Phospho-D-gluconate. D-Glucono-1,5-lactone 6-phosphate + H2O <=> 6-Phospho-D-gluconate (R02035, EC 3.1.1.31). Catalysed by 6-phosphogluconolactonase: AL515_08440.
3) 6-Phospho-D-gluconate => D-Ribulose 5-phosphate. 6-Phospho-D-gluconate + NADP+ <=> D-Ribulose 5-phosphate + CO2 + NADPH + H+ (R01528, EC 1.1.1.44). Catalysed by 6-phosphogluconate dehydrogenase: AL515_09845. Alternatively: 6-Phospho-D-gluconate + NAD+ <=> D-Ribulose 5-phosphate + CO2 + NADH + H+ (R10221, EC 1.1.1.343). Catalysed by 6-phosphogluconate dehydrogenase: AL515_09845.
4) D-Ribulose 5-phosphate <=> D-Xylulose 5-phosphate (R01529, EC 5.1.3.1). Catalysed by ribulose-phosphate 3-epimerase: AL515_21610.
5) From the product of step 3: D-Ribulose 5-phosphate <=> D-Ribose 5-phosphate. D-Ribose 5-phosphate <=> D-Ribulose 5-phosphate (R01056, EC 5.3.1.6). Catalysed by ribose 5-phosphate isomerase A: AL515_19110.
6) D-Ribose 5-phosphate + D-Xylulose 5-phosphate <=> Sedoheptulose 7-phosphate + D-Glyceraldehyde 3-phosphate. Sedoheptulose 7-phosphate + D-Glyceraldehyde 3-phosphate <=> D-Ribose 5-phosphate + D-Xylulose 5-phosphate (R01641, EC 2.2.1.1). Catalysed by transketolase: AL515_07535, AL515_07540, tkt (AL515_16805), tkt (AL515_19225).
7) Sedoheptulose 7-phosphate + D-Glyceraldehyde 3-phosphate <=> D-Erythrose 4-phosphate + D-Fructose 6-phosphate (R08575, EC 2.2.1.2). Catalysed by transaldolase: tal (AL515_04845).
8) D-Erythrose 4-phosphate + D-Xylulose 5-phosphate <=> D-Fructose 6-phosphate + D-Glyceraldehyde 3-phosphate. D-Fructose 6-phosphate + D-Glyceraldehyde 3-phosphate <=> D-Erythrose 4-phosphate + D-Xylulose 5-phosphate (R01067, EC 2.2.1.1). Catalysed by transketolase: AL515_07535, AL515_07540, tkt.
9) D-Fructose 6-phosphate <=> alpha-D-Glucose 6-phosphate. alpha-D-Glucose 6-phosphate <=> D-Fructose 6-phosphate (R13199, EC 5.3.1.9). Catalysed by glucose-6-phosphate isomerase: AL515_02855.
10) alpha-D-Glucose 6-phosphate <=> beta-D-Glucose 6-phosphate (R02739, EC 5.3.1.9). Catalysed by glucose-6-phosphate isomerase: AL515_02855.

Glycolysis (Embden-Meyerhof pathway), glucose => pyruvate (module M00001, complete in this genome):
1) alpha-D-Glucose => alpha-D-Glucose 6-phosphate. ATP + alpha-D-Glucose <=> ADP + alpha-D-Glucose 6-phosphate (R01786, EC 2.7.1.2). Catalysed by glucokinase: AL515_16220.
2) alpha-D-Glucose 6-phosphate <=> D-Fructose 6-phosphate. Reaction R13199 (AL515_02855), as in step 9 of module M00004.
3) D-Fructose 6-phosphate => D-Fructose 1,6-bisphosphate. ATP + D-Fructose 6-phosphate <=> ADP + D-Fructose 1,6-bisphosphate (R00756, EC 2.7.1.11). Catalysed by 6-phosphofructokinase 1: pfkA (AL515_02225); 6-phosphofructokinase 2: AL515_10835.
4) D-Fructose 1,6-bisphosphate <=> Glycerone phosphate + D-Glyceraldehyde 3-phosphate (R01068, EC 4.1.2.13). Catalysed by fructose-bisphosphate aldolase, class II: AL515_00920, AL515_00925, AL515_03150, AL515_19185; fructose-bisphosphate aldolase, class I: AL515_14980.
5) Glycerone phosphate <=> D-Glyceraldehyde 3-phosphate. D-Glyceraldehyde 3-phosphate <=> Glycerone phosphate (R01015, EC 5.3.1.1). Catalysed by triosephosphate isomerase (TIM): AL515_02250.
6) D-Glyceraldehyde 3-phosphate <=> 3-Phospho-D-glyceroyl phosphate. D-Glyceraldehyde 3-phosphate + Orthophosphate + NAD+ <=> 3-Phospho-D-glyceroyl phosphate + NADH + H+ (R01061, EC 1.2.1.12). Catalysed by glyceraldehyde 3-phosphate dehydrogenase (phosphorylating): AL515_10570, gap (AL515_12670).
7) 3-Phospho-D-glyceroyl phosphate <=> 3-Phospho-D-glycerate. ATP + 3-Phospho-D-glycerate <=> ADP + 3-Phospho-D-glyceroyl phosphate (R01512, EC 2.7.2.3). Catalysed by phosphoglycerate kinase: AL515_19190.
8) 3-Phospho-D-glycerate <=> 2-Phospho-D-glycerate. 2-Phospho-D-glycerate <=> 3-Phospho-D-glycerate (R01518, EC 5.4.2.11, 5.4.2.12). Catalysed by 2,3-bisphosphoglycerate-dependent phosphoglycerate mutase: AL515_08385; 2,3-bisphosphoglycerate-independent phosphoglycerate mutase: AL515_00600; 2,3-bisphosphoglycerate-dependent phosphoglycerate mutase: AL515_04780.
9) 2-Phospho-D-glycerate <=> Phosphoenolpyruvate. 2-Phospho-D-glycerate <=> Phosphoenolpyruvate + H2O (R00658, EC 4.2.1.11). Catalysed by enolase 1/2/3: AL515_18485.
10) Phosphoenolpyruvate => Pyruvate. ATP + Pyruvate <=> ADP + Phosphoenolpyruvate (R00200, EC 2.7.1.40). Catalysed by pyruvate kinase: AL515_11095, pyk (AL515_14040).

Citrate cycle (TCA cycle, Krebs cycle) (module M00009, complete in this genome):
1) Acetyl-CoA + Oxaloacetate <=> Citrate. Citrate + CoA <=> Acetyl-CoA + H2O + Oxaloacetate (R00351, EC 2.3.3.1, 2.3.3.5). Catalysed by citrate synthase: gltA (AL515_08160); 2-methylcitrate synthase: AL515_06360.
2) Citrate => Isocitrate. Citrate <=> cis-Aconitate + H2O (R01325, EC 4.2.1.3). Catalysed by aconitate hydratase: acnA (AL515_13125); aconitate hydratase 2 / 2-methylisocitrate dehydratase: acnB (AL515_05395). Then: Isocitrate <=> cis-Aconitate + H2O (R01900, EC 4.2.1.3). Catalysed by aconitate hydratase: acnA; aconitate hydratase 2 / 2-methylisocitrate dehydratase: acnB. Alternatively: Citrate <=> Isocitrate (R01324, EC 4.2.1.3). Catalysed by aconitate hydratase: acnA; aconitate hydratase 2 / 2-methylisocitrate dehydratase: acnB.
3) Isocitrate => 2-Oxoglutarate. Isocitrate + NADP+ <=> Oxalosuccinate + NADPH + H+ (R01899, EC 1.1.1.42). Catalysed by isocitrate dehydrogenase: AL515_10395. Then: Oxalosuccinate <=> 2-Oxoglutarate + CO2 (R00268, EC 1.1.1.42). Catalysed by isocitrate dehydrogenase: AL515_10395. Alternatively: Isocitrate + NADP+ <=> 2-Oxoglutarate + CO2 + NADPH + H+ (R00267, EC 1.1.1.42). Catalysed by isocitrate dehydrogenase: AL515_10395.
4) 2-Oxoglutarate + Enzyme N6-(lipoyl)lysine => [Dihydrolipoyllysine-residue succinyltransferase] S-succinyldihydrolipoyllysine. 2-Oxoglutarate + Thiamin diphosphate <=> 3-Carboxy-1-hydroxypropyl-ThPP + CO2 (R00621, EC 1.2.4.2). Catalysed by 2-oxoglutarate dehydrogenase E1 component: AL515_08185. Then: 3-Carboxy-1-hydroxypropyl-ThPP + Enzyme N6-(lipoyl)lysine <=> [Dihydrolipoyllysine-residue succinyltransferase] S-succinyldihydrolipoyllysine + Thiamin diphosphate (R03316, EC 1.2.4.2). Catalysed by 2-oxoglutarate dehydrogenase E1 component: AL515_08185. Alternatively: 2-Oxoglutarate + Enzyme N6-(lipoyl)lysine <=> [Dihydrolipoyllysine-residue succinyltransferase] S-succinyldihydrolipoyllysine + CO2 (R01700, EC 1.2.4.2). Catalysed by 2-oxoglutarate dehydrogenase E1 component: AL515_08185.
5) [Dihydrolipoyllysine-residue succinyltransferase] S-succinyldihydrolipoyllysine => Succinyl-CoA + Enzyme N6-(dihydrolipoyl)lysine. Succinyl-CoA + Enzyme N6-(dihydrolipoyl)lysine <=> CoA + [Dihydrolipoyllysine-residue succinyltransferase] S-succinyldihydrolipoyllysine (R02570, EC 2.3.1.61). Catalysed by 2-oxoglutarate dehydrogenase E2 component (dihydrolipoamide succinyltransferase): AL515_08190.
6) Enzyme N6-(dihydrolipoyl)lysine => Enzyme N6-(lipoyl)lysine. Enzyme N6-(dihydrolipoyl)lysine + NAD+ <=> Enzyme N6-(lipoyl)lysine + NADH + H+ (R07618, EC 1.8.1.4). Catalysed by dihydrolipoyl dehydrogenase: lpdA (AL515_05380).
7) Succinyl-CoA <=> Succinate. ATP + Succinate + CoA <=> ADP + Orthophosphate + Succinyl-CoA (R00405, EC 6.2.1.5). Catalysed by succinyl-CoA synthetase alpha subunit: AL515_08200; succinyl-CoA synthetase beta subunit: AL515_08195.
8) Succinate <=> Fumarate. Quinone + Succinate <=> Hydroquinone + Fumarate (R02164, EC 1.3.5.1). Catalysed by succinate dehydrogenase flavoprotein subunit: AL515_08175; succinate dehydrogenase iron-sulfur subunit: sdhB (AL515_08180); succinate dehydrogenase cytochrome b subunit: AL515_08165; succinate dehydrogenase membrane anchor subunit: AL515_08170; succinate dehydrogenase flavoprotein subunit: AL515_03670; succinate dehydrogenase iron-sulfur subunit: AL515_03665; succinate dehydrogenase subunit C: AL515_03660; succinate dehydrogenase subunit D: AL515_03655.
9) Fumarate <=> (S)-Malate. (S)-Malate <=> Fumarate + H2O (R01082, EC 4.2.1.2). Catalysed by fumarate hydratase, class I: AL515_03375, AL515_08225, AL515_11700; fumarate hydratase, class II: fumC (AL515_11705).
10) (S)-Malate => Oxaloacetate. (S)-Malate + NAD+ <=> Oxaloacetate + NADH + H+ (R00342, EC 1.1.1.37). Catalysed by malate dehydrogenase: AL515_20985. Alternatively: (S)-Malate + Quinone <=> Oxaloacetate + Hydroquinone (R00361, EC 1.1.5.4). Catalysed by malate dehydrogenase (quinone): mqo (AL515_15565).

Methylcitrate cycle (module M00982, complete in this genome):
1) Oxaloacetate + Propanoyl-CoA <=> 2-Methylcitrate. 2-Methylcitrate + CoA <=> Propanoyl-CoA + Oxaloacetate + H2O (R00931, EC 2.3.3.5). Catalysed by 2-methylcitrate synthase: AL515_06360.
2) 2-Methylcitrate => 2-Methyl-trans-aconitate. Reaction R11263. No gene is listed for this step.
3) 2-Methyl-trans-aconitate => (Z)-But-2-ene-1,2,3-tricarboxylate. Reaction R11264. No gene is listed for this step.
  Alternative to steps 2-3: 2-Methylcitrate => (Z)-But-2-ene-1,2,3-tricarboxylate. 2-Methylcitrate <=> (Z)-But-2-ene-1,2,3-tricarboxylate + H2O (R04424, EC 4.2.1.79). Catalysed by 2-methylcitrate dehydratase: AL515_06365.
4) (Z)-But-2-ene-1,2,3-tricarboxylate <=> (2S,3R)-3-Hydroxybutane-1,2,3-tricarboxylate. (2S,3R)-3-Hydroxybutane-1,2,3-tricarboxylate <=> (Z)-But-2-ene-1,2,3-tricarboxylate + H2O (R04425, EC 4.2.1.99). Catalysed by aconitate hydratase 2 / 2-methylisocitrate dehydratase: acnB; aconitate hydratase A / 2-methylisocitrate dehydratase: acnA.
5) (2S,3R)-3-Hydroxybutane-1,2,3-tricarboxylate <=> Succinate. (2S,3R)-3-Hydroxybutane-1,2,3-tricarboxylate <=> Pyruvate + Succinate (R00409, EC 4.1.3.30). Catalysed by isocitrate/methylisocitrate lyase: AL515_02730; methylisocitrate lyase: AL515_06355.
6) Succinate <=> Fumarate. Reaction R02164 (AL515_08175, sdhB, AL515_08165, AL515_08170, AL515_03670, AL515_03665, AL515_03660, AL515_03655), as in step 8 of module M00009.
7) Fumarate <=> (S)-Malate. Reaction R01082 (AL515_03375, AL515_08225, AL515_11700, fumC), as in step 9 of module M00009.
8) (S)-Malate => Oxaloacetate. Reaction R00342 (AL515_20985), as in step 10 of module M00009. Alternatively: Reaction R00361 (mqo), as in step 10 of module M00009.

Glyoxylate cycle (module M00012, complete in this genome):
1) Acetyl-CoA + Oxaloacetate <=> Citrate. Reaction R00351 (gltA, AL515_06360), as in step 1 of module M00009.
2) Citrate => cis-Aconitate. Reaction R01325 (acnA, acnB), as in step 2 of module M00009.
3) cis-Aconitate => Isocitrate. Reaction R01900 (acnA, acnB), as in step 2 of module M00009.
4) Isocitrate => Glyoxylate. Isocitrate <=> Succinate + Glyoxylate (R00479, EC 4.1.3.1). Catalysed by isocitrate/methylisocitrate lyase: AL515_02730.
5) Acetyl-CoA + Glyoxylate <=> (S)-Malate. (S)-Malate + CoA <=> Acetyl-CoA + H2O + Glyoxylate (R00472, EC 2.3.3.9). Catalysed by malate synthase: AL515_02725.
6) (S)-Malate <=> Oxaloacetate. Reaction R00342 (AL515_20985), as in step 10 of module M00009.

Entner-Doudoroff pathway, glucose-6P => glyceraldehyde-3P + pyruvate (module M00008, complete in this genome):
1) beta-D-Glucose 6-phosphate => D-Glucono-1,5-lactone 6-phosphate. Reaction R02736 (zwf), as in step 1 of module M00004.
2) D-Glucono-1,5-lactone 6-phosphate => 6-Phospho-D-gluconate. Reaction R02035 (AL515_08440), as in step 2 of module M00004.
3) 6-Phospho-D-gluconate => 2-Dehydro-3-deoxy-6-phospho-D-gluconate. 6-Phospho-D-gluconate <=> 2-Dehydro-3-deoxy-6-phospho-D-gluconate + H2O (R02036, EC 4.2.1.12). Catalysed by phosphogluconate dehydratase: edd (AL515_14025).
4) 2-Dehydro-3-deoxy-6-phospho-D-gluconate <=> D-Glyceraldehyde 3-phosphate + Pyruvate (R05605, EC 4.1.2.14). Catalysed by 2-dehydro-3-deoxyphosphogluconate aldolase / (4S)-4-hydroxy-2-oxoglutarate aldolase: AL515_14020.

Glycine cleavage system (module M00621, complete in this genome):
1) Glycine + Lipoylprotein <=> [Protein]-S8-aminomethyldihydrolipoyllysine + CO2 (R03425, EC 1.4.4.2). Catalysed by glycine cleavage system P protein (glycine dehydrogenase): AL515_19055.
2) [Protein]-S8-aminomethyldihydrolipoyllysine + Tetrahydrofolate <=> Dihydrolipoylprotein + 5,10-Methylenetetrahydrofolate + Ammonia (R04125, EC 2.1.2.10). Catalysed by glycine cleavage system T protein (aminomethyltransferase): gcvT (AL515_19065).
3) Dihydrolipoylprotein => Lipoylprotein. Dihydrolipoylprotein + NAD+ <=> Lipoylprotein + NADH + H+ (R03815, EC 1.8.1.4). Catalysed by dihydrolipoyl dehydrogenase: lpdA.
4) From the substrate of step 2: Glycine + Tetrahydrofolate => Ammonia + 5,10-Methylenetetrahydrofolate. Glycine + Tetrahydrofolate + NAD+ <=> 5,10-Methylenetetrahydrofolate + Ammonia + CO2 + NADH + H+ (R01221, EC 1.4.1.27). Catalysed by glycine cleavage system P protein (glycine dehydrogenase): AL515_19055; dihydrolipoyl dehydrogenase: lpdA; glycine cleavage system T protein (aminomethyltransferase): gcvT; glycine cleavage system H protein: gcvH (AL515_19060).

Serine biosynthesis, glycerate-3P => serine (module M00020, complete in this genome):
1) 3-Phospho-D-glycerate => 3-Phosphonooxypyruvate. 3-Phospho-D-glycerate + NAD+ <=> 3-Phosphonooxypyruvate + NADH + H+ (R01513, EC 1.1.1.95). Catalysed by D-3-phosphoglycerate dehydrogenase / 2-oxoglutarate reductase: AL515_12020, AL515_19105.
2) 3-Phosphonooxypyruvate => O-Phospho-L-serine. O-Phospho-L-serine + 2-Oxoglutarate <=> 3-Phosphonooxypyruvate + L-Glutamate (R04173, EC 2.6.1.52). Catalysed by phosphoserine aminotransferase: AL515_09035.
3) O-Phospho-L-serine => L-Serine. O-Phospho-L-serine + H2O <=> L-Serine + Orthophosphate (R00582, EC 3.1.3.3). Catalysed by phosphoserine phosphatase: serB (AL515_04745).

Pyruvate oxidation, pyruvate => acetyl-CoA (module M00307, complete in this genome):
1) Pyruvate + Thiamin diphosphate => 2-(alpha-Hydroxyethyl)thiamine diphosphate. Pyruvate + Thiamin diphosphate <=> 2-(alpha-Hydroxyethyl)thiamine diphosphate + CO2 (R00014, EC 1.2.4.1). Catalysed by pyruvate dehydrogenase E1 component: aceE (AL515_05370).
2) 2-(alpha-Hydroxyethyl)thiamine diphosphate + Enzyme N6-(lipoyl)lysine <=> [Dihydrolipoyllysine-residue acetyltransferase] S-acetyldihydrolipoyllysine + Thiamin diphosphate (R03270, EC 1.2.4.1). Catalysed by pyruvate dehydrogenase E1 component: aceE.
3) [Dihydrolipoyllysine-residue acetyltransferase] S-acetyldihydrolipoyllysine => Acetyl-CoA + Enzyme N6-(dihydrolipoyl)lysine. Acetyl-CoA + Enzyme N6-(dihydrolipoyl)lysine <=> CoA + [Dihydrolipoyllysine-residue acetyltransferase] S-acetyldihydrolipoyllysine (R02569, EC 2.3.1.12). Catalysed by pyruvate dehydrogenase E2 component (dihydrolipoyllysine-residue acetyltransferase): aceF (AL515_05375).
  Alternative to steps 1-3: Pyruvate => Acetyl-CoA. Pyruvate + CoA + NAD+ <=> Acetyl-CoA + CO2 + NADH + H+ (R00209, EC 1.2.1.104). Catalysed by pyruvate dehydrogenase E1 component: aceE; dihydrolipoyl dehydrogenase: lpdA; pyruvate dehydrogenase E2 component (dihydrolipoyllysine-residue acetyltransferase): aceF. Alternatively: 2 Reduced ferredoxin + Acetyl-CoA + CO2 + 2 H+ <=> 2 Oxidized ferredoxin + Pyruvate + CoA (R01196, EC 1.2.7.1). Catalysed by pyruvate-ferredoxin/flavodoxin oxidoreductase: nifJ (AL515_12760). Alternatively: Pyruvate + CoA + Oxidized flavodoxin <=> Acetyl-CoA + CO2 + Reduced flavodoxin (R10866, EC 1.2.8.1). Catalysed by pyruvate-ferredoxin/flavodoxin oxidoreductase: nifJ.
4) Enzyme N6-(dihydrolipoyl)lysine => Enzyme N6-(lipoyl)lysine. Reaction R07618 (lpdA), as in step 6 of module M00009.

Cysteine biosynthesis, serine => cysteine (module M00021, complete in this genome):
1) L-Serine => O-Acetyl-L-serine. L-Serine + Acetyl-CoA <=> O-Acetyl-L-serine + CoA (R00586, EC 2.3.1.30). Catalysed by serine O-acetyltransferase: AL515_00575.
2) O-Acetyl-L-serine + Hydrogen sulfide => L-Cysteine. O-Acetyl-L-serine + Hydrogen sulfide <=> L-Cysteine + Acetate (R00897, EC 2.5.1.47). Catalysed by cysteine synthase: AL515_06945, cysK (AL515_16615).

Phosphate acetyltransferase-acetate kinase pathway, acetyl-CoA => acetate (module M00579, complete in this genome):
1) Acetyl-CoA <=> Acetyl phosphate. Acetyl-CoA + Orthophosphate <=> CoA + Acetyl phosphate (R00230, EC 2.3.1.8). Catalysed by phosphate acetyltransferase: AL515_15930.
2) Acetyl phosphate <=> Acetate. ATP + Acetate <=> ADP + Acetyl phosphate (R00315, EC 2.7.2.1). Catalysed by acetate kinase: AL515_15925.

Reductive pentose phosphate cycle (Calvin cycle) (module M00165, partly present):
1) CO2 + D-Ribulose 1,5-bisphosphate => 3-Phospho-D-glycerate. Reaction R00024. No gene is listed for this step.
2) 3-Phospho-D-glycerate <=> 3-Phospho-D-glyceroyl phosphate. Reaction R01512 (AL515_19190), as in step 7 of module M00001.
3) 3-Phospho-D-glyceroyl phosphate <=> D-Glyceraldehyde 3-phosphate. Reaction R01061 (AL515_10570, gap), as in step 6 of module M00001.
4) D-Glyceraldehyde 3-phosphate <=> Glycerone phosphate. Reaction R01015 (AL515_02250), as in step 5 of module M00001.
5) D-Glyceraldehyde 3-phosphate + Glycerone phosphate <=> D-Fructose 1,6-bisphosphate. Reaction R01068 (AL515_00920, AL515_00925, AL515_03150, AL515_19185, AL515_14980), as in step 4 of module M00001.
6) D-Fructose 1,6-bisphosphate => D-Fructose 6-phosphate. D-Fructose 1,6-bisphosphate + H2O <=> D-Fructose 6-phosphate + Orthophosphate (R00762, EC 3.1.3.11). Catalysed by fructose-1,6-bisphosphatase II: glpX (AL515_02270); fructose-1,6-bisphosphatase I: AL515_04020.
7) D-Fructose 6-phosphate + D-Glyceraldehyde 3-phosphate <=> D-Erythrose 4-phosphate + D-Xylulose 5-phosphate. Reaction R01067 (AL515_07535, AL515_07540, tkt), as in step 8 of module M00004.
8) D-Erythrose 4-phosphate + Glycerone phosphate => Sedoheptulose 1,7-bisphosphate. Sedoheptulose 1,7-bisphosphate <=> Glycerone phosphate + D-Erythrose 4-phosphate (R01829, EC 4.1.2.13). Catalysed by fructose-bisphosphate aldolase, class II: AL515_00920, AL515_00925, AL515_03150, AL515_19185; fructose-bisphosphate aldolase, class I: AL515_14980.
9) From the product of step 7: D-Erythrose 4-phosphate + D-Fructose 6-phosphate <=> Sedoheptulose 7-phosphate + D-Glyceraldehyde 3-phosphate. Reaction R08575 (tal), as in step 7 of module M00004.
10) From the product of step 8: Sedoheptulose 1,7-bisphosphate => Sedoheptulose 7-phosphate. Reaction R01845. No gene is listed for this step.
11) Sedoheptulose 7-phosphate + D-Glyceraldehyde 3-phosphate <=> D-Ribose 5-phosphate + D-Xylulose 5-phosphate. Reaction R01641 (AL515_07535, AL515_07540, tkt), as in step 6 of module M00004.
12) D-Ribose 5-phosphate <=> D-Ribulose 5-phosphate. Reaction R01056 (AL515_19110), as in step 5 of module M00004.
13) From the product of step 11: D-Xylulose 5-phosphate <=> D-Ribulose 5-phosphate. Reaction R01529 (AL515_21610), as in step 4 of module M00004.
14) D-Ribulose 5-phosphate => D-Ribulose 1,5-bisphosphate. ATP + D-Ribulose 5-phosphate <=> ADP + D-Ribulose 1,5-bisphosphate (R01523, EC 2.7.1.19). Catalysed by phosphoribulokinase: AL515_21535.

Reductive citrate cycle (Arnon-Buchanan cycle) (module M00173, partly present):
1) Acetyl-CoA <=> Pyruvate. Reaction R01196 (nifJ), as in the alternative to steps 1-3 of module M00307. Alternatively: Reaction R10866 (nifJ), as in the alternative to steps 1-3 of module M00307.
2) Pyruvate => Phosphoenolpyruvate. ATP + Pyruvate + H2O <=> AMP + Phosphoenolpyruvate + Orthophosphate (R00199, EC 2.7.9.2). Catalysed by pyruvate, water dikinase: AL515_10950.
3) Phosphoenolpyruvate => Oxaloacetate. Orthophosphate + Oxaloacetate <=> H2O + Phosphoenolpyruvate + CO2 (R00345, EC 4.1.1.31). Catalysed by phosphoenolpyruvate carboxylase: AL515_02410.
4) Oxaloacetate <=> (S)-Malate. Reaction R00342 (AL515_20985), as in step 10 of module M00009.
5) (S)-Malate <=> Fumarate. Reaction R01082 (AL515_03375, AL515_08225, AL515_11700, fumC), as in step 9 of module M00009.
6) Fumarate <=> Succinate. Reaction R02164 (AL515_08175, sdhB, AL515_08165, AL515_08170, AL515_03670, AL515_03665, AL515_03660, AL515_03655), as in step 8 of module M00009.
7) Succinate <=> Succinyl-CoA. Reaction R00405 (AL515_08200, AL515_08195), as in step 7 of module M00009.
8) Succinyl-CoA <=> 2-Oxoglutarate. Reaction R01197. No gene is listed for this step.
9) 2-Oxoglutarate <=> Isocitrate. Reaction R00267 (AL515_10395), as in step 3 of module M00009.
10) Isocitrate => cis-Aconitate. Reaction R01900 (acnA, acnB), as in step 2 of module M00009.
11) cis-Aconitate => Citrate. Reaction R01325 (acnA, acnB), as in step 2 of module M00009.
12) Citrate => (3S)-Citryl-CoA. Reaction R01322. No gene is listed for this step.
13) (3S)-Citryl-CoA => Oxaloacetate + Acetyl-CoA. Reaction R00354. No gene is listed for this step.

Further reactions:
  Acetyl-CoA => Malonyl-CoA. ATP + Acetyl-CoA + HCO3- <=> ADP + Orthophosphate + Malonyl-CoA (R00742, EC 6.4.1.2). Catalysed by acetyl-CoA carboxylase, biotin carboxylase subunit: accC (AL515_21100); acetyl-CoA carboxylase carboxyl transferase subunit alpha: AL515_05670; acetyl-CoA carboxylase carboxyl transferase subunit beta: AL515_16025; acetyl-CoA carboxylase biotin carboxyl carrier protein: AL515_21095.
  3-Hydroxypropionyl-CoA => Propenoyl-CoA. 3-Hydroxypropionyl-CoA <=> Propenoyl-CoA + H2O (R03045, EC 4.2.1.17). Catalysed by 3-hydroxyacyl-CoA dehydrogenase / enoyl-CoA hydratase / 3-hydroxybutyryl-CoA epimerase: fadJ (AL515_16130); 3-hydroxyacyl-CoA dehydrogenase / enoyl-CoA hydratase / 3-hydroxybutyryl-CoA epimerase / enoyl-CoA isomerase: fadB (AL515_01880).
  (R)-Methylmalonyl-CoA <=> Succinyl-CoA (R00833, EC 5.4.99.2). Catalysed by methylmalonyl-CoA mutase: AL515_19120.
  Crotonoyl-CoA <=> (S)-3-Hydroxybutanoyl-CoA. (S)-3-Hydroxybutanoyl-CoA <=> Crotonoyl-CoA + H2O (R03026, EC 4.2.1.17). Catalysed by 3-hydroxyacyl-CoA dehydrogenase / enoyl-CoA hydratase / 3-hydroxybutyryl-CoA epimerase: fadJ; 3-hydroxyacyl-CoA dehydrogenase / enoyl-CoA hydratase / 3-hydroxybutyryl-CoA epimerase / enoyl-CoA isomerase: fadB.
  (S)-3-Hydroxybutanoyl-CoA <=> Acetoacetyl-CoA. (S)-3-Hydroxybutanoyl-CoA + NAD+ <=> Acetoacetyl-CoA + NADH + H+ (R01975, EC 1.1.1.35). Catalysed by 3-hydroxyacyl-CoA dehydrogenase / enoyl-CoA hydratase / 3-hydroxybutyryl-CoA epimerase: fadJ; 3-hydroxyacyl-CoA dehydrogenase / enoyl-CoA hydratase / 3-hydroxybutyryl-CoA epimerase / enoyl-CoA isomerase: fadB.
  Acetoacetyl-CoA <=> Acetyl-CoA. 2 Acetyl-CoA <=> CoA + Acetoacetyl-CoA (R00238, EC 2.3.1.9). Catalysed by acetyl-CoA C-acetyltransferase: AL515_12190, AL515_15650, AL515_18835.
  Glycine => L-Serine. 5,10-Methylenetetrahydrofolate + Glycine + H2O <=> Tetrahydrofolate + L-Serine (R00945, EC 2.1.2.1). Catalysed by glycine hydroxymethyltransferase: AL515_17235.
  (S)-Malate <=> Pyruvate. (S)-Malate + NAD+ <=> Pyruvate + CO2 + NADH + H+ (R00214, EC 1.1.1.38). Catalysed by malate dehydrogenase (oxaloacetate-decarboxylating): AL515_12220, AL515_18305.
  Acetate => Acetyl-CoA. ATP + Acetate + CoA <=> AMP + Diphosphate + Acetyl-CoA (R00235, EC 6.2.1.1). Catalysed by acetyl-CoA synthetase: acs (AL515_03080).
  CO2 => Formate. CO2 + Hydrogen <=> Formate (R12754, EC 1.17.98.5). Catalysed by formate dehydrogenase (hydrogenase) / hydrogen-dependent carbon dioxide reductase: AL515_03130, AL515_10475.
  10-Formyltetrahydrofolate => 5,10-Methenyltetrahydrofolate. 5,10-Methenyltetrahydrofolate + H2O <=> 10-Formyltetrahydrofolate + H+ (R01655, EC 3.5.4.9). Catalysed by methylenetetrahydrofolate dehydrogenase (NADP+) / methenyltetrahydrofolate cyclohydrolase: AL515_07310.
  5,10-Methenyltetrahydrofolate => 5,10-Methylenetetrahydrofolate. 5,10-Methylenetetrahydrofolate + NADP+ <=> 5,10-Methenyltetrahydrofolate + NADPH (R01220, EC 1.5.1.5). Catalysed by methylenetetrahydrofolate dehydrogenase (NADP+) / methenyltetrahydrofolate cyclohydrolase: AL515_07310.
  5,10-Methylenetetrahydrofolate => 5-Methyltetrahydrofolate. 5-Methyltetrahydrofolate + NAD+ <=> 5,10-Methylenetetrahydrofolate + NADH + H+ (R07168, EC 1.5.1.54). Catalysed by methylenetetrahydrofolate reductase (NADH): metF (AL515_02380).
  2-Dehydro-3-deoxy-D-gluconate => 2-Dehydro-3-deoxy-6-phospho-D-gluconate. ATP + 2-Dehydro-3-deoxy-D-gluconate <=> ADP + 2-Dehydro-3-deoxy-6-phospho-D-gluconate (R01541, EC 2.7.1.45). Catalysed by 2-dehydro-3-deoxygluconokinase: AL515_00190, AL515_00315.
  Oxaloacetate => Phosphoenolpyruvate. ATP + Oxaloacetate <=> ADP + Phosphoenolpyruvate + CO2 (R00341, EC 4.1.1.49). Catalysed by phosphoenolpyruvate carboxykinase (ATP): pckA (AL515_21690).
  (S)-Malate <=> Pyruvate + CO2. (S)-Malate + NADP+ <=> Pyruvate + CO2 + NADPH + H+ (R00216, EC 1.1.1.40). Catalysed by malate dehydrogenase (oxaloacetate-decarboxylating)(NADP+): AL515_16800.
  D-Ribose 5-phosphate <=> 5-Phospho-alpha-D-ribose 1-diphosphate. ATP + D-Ribose 5-phosphate <=> AMP + 5-Phospho-alpha-D-ribose 1-diphosphate (R01049, EC 2.7.6.1). Catalysed by ribose-phosphate pyrophosphokinase: AL515_13475.
  2-Oxoglutarate <=> L-Glutamate. L-Glutamate + NADP+ + H2O <=> 2-Oxoglutarate + Ammonia + NADPH + H+ (R00248, EC 1.4.1.3). Catalysed by glutamate dehydrogenase (NAD(P)+): AL515_13565.
  L-Glutamate => L-threo-3-Methylaspartate. L-threo-3-Methylaspartate <=> L-Glutamate (R00262, EC 5.4.99.1). Catalysed by methylaspartate mutase sigma subunit: AL515_08265; methylaspartate mutase epsilon subunit: AL515_08255.
  L-threo-3-Methylaspartate => Mesaconate. L-threo-3-Methylaspartate <=> Mesaconate + Ammonia (R03696, EC 4.3.1.2). Catalysed by methylaspartate ammonia-lyase: AL515_08250.
  Succinate semialdehyde <=> 4-Hydroxybutanoic acid. 4-Hydroxybutanoic acid + NAD+ <=> Succinate semialdehyde + NADH + H+ (R01644, EC 1.1.1.61). Catalysed by 4-hydroxybutyrate dehydrogenase / sulfolactaldehyde 3-reductase: AL515_02035.
  (S)-3-Hydroxybutanoyl-CoA <=> Acetoacetyl-CoA. (S)-3-Hydroxybutanoyl-CoA + NADP+ <=> Acetoacetyl-CoA + NADPH + H+ (R01976, EC 1.1.1.157). Catalysed by 3-hydroxybutyryl-CoA dehydrogenase: AL515_12195.
  2-Oxoglutarate => Succinyl-CoA. 2-Oxoglutarate + CoA + NAD+ <=> Succinyl-CoA + CO2 + NADH + H+ (R08549, EC 1.2.1.105). Catalysed by 2-oxoglutarate dehydrogenase E1 component: AL515_08185; dihydrolipoyl dehydrogenase: lpdA; 2-oxoglutarate dehydrogenase E2 component (dihydrolipoamide succinyltransferase): AL515_08190.
  alpha-D-Glucose 6-phosphate <=> beta-D-Fructose 6-phosphate (R02740, EC 5.3.1.9). Catalysed by glucose-6-phosphate isomerase: AL515_02855.
  L-Serine => Ammonia + Pyruvate. L-Serine <=> Pyruvate + Ammonia (R00220, EC 4.3.1.17, 4.3.1.19). Catalysed by L-serine dehydratase: AL515_13795, AL515_18570, AL515_20440; threonine dehydratase: ilvA (AL515_01545), AL515_20465.
  Ammonia => Carbamoyl phosphate. ATP + Ammonia + HCO3- <=> ADP + Carbamoyl phosphate + H2O (R00150, EC 2.7.2.2). Catalysed by carbamate kinase: arcC (AL515_04185), AL515_18870, AL515_19180.
  Formate => CO2. Formate + NAD+ <=> H+ + CO2 + NADH (R00519, EC 1.17.1.9). Catalysed by formate dehydrogenase major subunit: fdnG (AL515_02110); formate dehydrogenase iron-sulfur subunit: fdxH (AL515_02105); formate dehydrogenase subunit gamma: AL515_02100.
  D-Gluconic acid => 6-Phospho-D-gluconate. ATP + D-Gluconic acid <=> ADP + 6-Phospho-D-gluconate (R01737, EC 2.7.1.12). Catalysed by gluconokinase: idnK (AL515_04275), AL515_21835.
  Formaldehyde => Formate. S-Formylglutathione + H2O <=> Formate + Glutathione (R00527, EC 3.1.2.12). Catalysed by S-formylglutathione hydrolase: fghA (AL515_15240).
  Formaldehyde => Formate. S-(Hydroxymethyl)glutathione + NAD+ <=> S-Formylglutathione + NADH + H+ (R06983, EC 1.1.1.284). Catalysed by S-(hydroxymethyl)glutathione dehydrogenase / alcohol dehydrogenase: AL515_12640.

Modules complete in this genome:
  Serine biosynthesis, glycerate-3P => serine (M00020)
  Cysteine biosynthesis, serine => cysteine (M00021)
  Citrate cycle, first carbon oxidation, oxaloacetate => 2-oxoglutarate (M00010)
  Citrate cycle, second carbon oxidation, 2-oxoglutarate => oxaloacetate (M00011)
  Glyoxylate cycle (M00012)
  Glycolysis, core module involving three-carbon compounds (M00002)
  Pentose phosphate pathway (Pentose phosphate cycle) (M00004)
  PRPP biosynthesis, ribose-5P => PRPP (M00005)
  Pentose phosphate pathway, oxidative phase, glucose-6P => ribulose-5P (M00006)
  Glycolysis (Embden-Meyerhof pathway), glucose => pyruvate (M00001)
  Pentose phosphate pathway, non-oxidative phase, fructose-6P => ribose-5P (M00007)
  Entner-Doudoroff pathway, glucose-6P => glyceraldehyde-3P + pyruvate (M00008)
  Citrate cycle (TCA cycle, Krebs cycle) (M00009)
  Glycine cleavage system (M00621)
  Phosphate acetyltransferase-acetate kinase pathway, acetyl-CoA => acetate (M00579)
  CAM (Crassulacean acid metabolism), dark (M00168)
  Pyruvate oxidation, pyruvate => acetyl-CoA (M00307)
  Methylcitrate cycle (M00982)
